A KEGG organism pathway
Organism: Lactococcus lactis subsp. cremoris A76 (Prokaryotes > Bacteria > Bacilli > Lactococcus)
Derived from the reference map by orthology, which does not show that the pathway is active here.

## Reactions
L-Glutamate => 4-Aminobutanoate. L-Glutamate <=> 4-Aminobutanoate + CO2 (R00261, EC 4.1.1.15). Catalysed by glutamate decarboxylase: llh_7145.
L-Glutamate <=> Ammonia + 2-Oxoglutarate. L-Glutamate + NADP+ + H2O <=> 2-Oxoglutarate + Ammonia + NADPH + H+ (R00248, EC 1.4.1.13). Catalysed by glutamate synthase (NADPH) large chain: llh_7120; glutamate synthase (NADPH) small chain: llh_7115.
L-Glutamine + 2-Oxoglutarate => L-Glutamate. 2 L-Glutamate + NADP+ <=> L-Glutamine + 2-Oxoglutarate + NADPH + H+ (R00114, EC 1.4.1.13). Catalysed by glutamate synthase (NADPH) large chain: llh_7120; glutamate synthase (NADPH) small chain: llh_7115.
L-Glutamate => L-Glutamine. ATP + L-Glutamate + Ammonia <=> ADP + Orthophosphate + L-Glutamine (R00253, EC 6.3.1.2). Catalysed by glutamine synthetase: llh_12860.
L-Glutamine => Ammonia + L-Glutamate. L-Glutamine + H2O <=> L-Glutamate + Ammonia (R00256, EC 3.5.1.2, 6.3.5.5). Catalysed by carbamoyl-phosphate synthase large subunit: llh_7565; carbamoyl-phosphate synthase small subunit: llh_4495; phosphoribosylformylglycinamidine synthase subunit PurQ / glutaminase: llh_4920.
L-Glutamine => Carbamoyl phosphate. 2 ATP + L-Glutamine + HCO3- + H2O <=> 2 ADP + Orthophosphate + L-Glutamate + Carbamoyl phosphate (R00575, EC 6.3.5.5). Catalysed by carbamoyl-phosphate synthase large subunit: llh_7565; carbamoyl-phosphate synthase small subunit: llh_4495.
L-Glutamine => D-Glucosamine 6-phosphate. L-Glutamine + D-Fructose 6-phosphate <=> L-Glutamate + D-Glucosamine 6-phosphate (R00768, EC 2.6.1.16). Catalysed by glutamine---fructose-6-phosphate transaminase (isomerizing): llh_5775.
L-Glutamine => 5-Phosphoribosylamine. 5-Phosphoribosylamine + Diphosphate + L-Glutamate <=> L-Glutamine + 5-Phospho-alpha-D-ribose 1-diphosphate + H2O (R01072, EC 2.4.2.14). Catalysed by amidophosphoribosyltransferase: llh_4930.
L-Alanine <=> Pyruvate. L-Alanine + 2-Oxoglutarate <=> Pyruvate + L-Glutamate (R00258, EC 2.6.1.2). Catalysed by alanine-synthesizing transaminase: llh_1025.
L-Asparagine => L-Aspartate. L-Asparagine + H2O <=> L-Aspartate + Ammonia (R00485, EC 3.5.1.1). Catalysed by L-asparaginase: llh_9180.
L-Aspartate <=> D-Aspartate (R00491, EC 5.1.1.13). Catalysed by aspartate racemase: llh_12960.
L-Aspartate <=> L-Asparagine. ATP + L-Aspartate + L-Glutamine + H2O <=> AMP + Diphosphate + L-Asparagine + L-Glutamate (R00578, EC 6.3.5.4). Catalysed by asparagine synthase (glutamine-hydrolysing): llh_12970, llh_2065.
L-Asparagine => 2-Oxosuccinamate. L-Asparagine + 2-Oxo acid <=> 2-Oxosuccinamate + L-Amino acid (R01346, EC 2.6.1.14). Catalysed by asparagine---oxo-acid transaminase: llh_2940.
L-Aspartate => N6-(1,2-Dicarboxyethyl)-AMP. GTP + IMP + L-Aspartate <=> GDP + Orthophosphate + N6-(1,2-Dicarboxyethyl)-AMP (R01135, EC 6.3.4.4). Catalysed by adenylosuccinate synthase: llh_11155.
N6-(1,2-Dicarboxyethyl)-AMP => Fumarate. N6-(1,2-Dicarboxyethyl)-AMP <=> Fumarate + AMP (R01083, EC 4.3.2.2). Catalysed by adenylosuccinate lyase: llh_4235.
L-Aspartate => N-Carbamoyl-L-aspartate. Carbamoyl phosphate + L-Aspartate <=> Orthophosphate + N-Carbamoyl-L-aspartate (R01397, EC 2.1.3.2). Catalysed by aspartate carbamoyltransferase catalytic subunit: llh_4490.
L-Aspartate => N-(L-Arginino)succinate. ATP + L-Citrulline + L-Aspartate <=> AMP + Diphosphate + N-(L-Arginino)succinate (R01954, EC 6.3.4.5). Catalysed by argininosuccinate synthase: llh_0805.
N-(L-Arginino)succinate => Fumarate. N-(L-Arginino)succinate <=> Fumarate + L-Arginine (R01086, EC 4.3.2.1). Catalysed by argininosuccinate lyase: llh_0810.

This pathway is Alanine, aspartate and glutamate metabolism - Lactococcus lactis subsp. cremoris A76.
KEGG pathway llr00250
Class: Metabolism > Amino acid metabolism
